One subsystem of 84135.0 (lanl/friendlyNets), a genome-scale metabolic model of Gemella sanguinis: 12 reactions and 9 genes.
The model file names no subsystems; reactions are grouped by the subsystem or pathway that their identifiers have in BiGG, VMH, KEGG or MetaCyc, so a group may be only a fragment of its pathway.

1. L-aspartate-4-semialdehyde hydro-lyase [adding pyruvate and cyclizing; (2S,4S)-4-hydroxy-2,3,4,5-tetrahydrodipicolinate-forming], EC 4.3.3.7
   Pyruvate + L-Aspartate4-semialdehyde <-> (2S,4S)-4-Hydroxy-2,3,4,5-tetrahydrodipicolinate + H2O + H+  (cytosol)
   Genes: WP_006363626.1

2. 2,3,4,5-tetrahydrodipicolinate:NADP+ 4-oxidoreductase
   H2O + NADP + tetrahydrodipicolinate <-> NADPH + H+ + (2S,4S)-4-Hydroxy-2,3,4,5-tetrahydrodipicolinate  (cytosol)
   Genes: WP_006363625.1

3. 2,3,4,5-tetrahydrodipicolinate:NAD+ 4-oxidoreductase, EC 1.17.1.8
   H2O + NAD + tetrahydrodipicolinate <-> NADH + H+ + (2S,4S)-4-Hydroxy-2,3,4,5-tetrahydrodipicolinate  (cytosol)
   Genes: WP_006363625.1

4. rxn03012, EC 3.5.99.-
   L-2-Amino-6-oxopimelate -> H2O + H+ + tetrahydrodipicolinate  (cytosol)

5. Acetyl-CoA:L-2,3,4,5-tetrahydrodipicolinate N2-acetyltransferase, EC 2.3.1.89
   tetrahydrodipicolinate + H2O + Acetyl-CoA -> L-2-Acetamido-6-oxopimelate + CoA  (cytosol)
   Genes: dapD

6. Acetyl-L,L-diaminopimelate aminotransferase, EC 2.6.1.-
   L-Glutamate + L-2-Acetamido-6-oxopimelate -> 2-Oxoglutarate + N-acetyl-LL-2,6-diaminopimelate  (cytosol)

7. N6-Acetyl-LL-2,6-diaminoheptanedioate amidohydrolase, EC 3.5.1.47
   N-acetyl-LL-2,6-diaminopimelate + H2O <-> Acetate + LL-2,6-Diaminopimelate  (cytosol)
   Genes: WP_006364534.1 or WP_006363623.1

8. LL-2,6-Diaminoheptanedioate 2-epimerase, EC 5.1.1.7
   LL-2,6-Diaminopimelate <-> meso-2,6-Diaminopimelate  (cytosol)
   Genes: WP_016359616.1

9. UDP-N-acetylmuramoyl-L-alanyl-D-glutamate:(L)-meso-2,6-diaminoheptanedioate gamma-ligase (ADP-forming), EC 6.3.2.13
   UDP-N-acetylmuramoyl-L-alanyl-D-glutamate + ATP + meso-2,6-Diaminopimelate -> ADP + Phosphate + H+ + UDP-N-acetylmuramoyl-L-alanyl-D-gamma-glutamyl-meso-2-6-diaminopimelate  (cytosol)
   Genes: WP_006364961.1

10. UDP-N-acetylmuramoyl-L-alanyl-D-glutamyl-meso-2,6-diaminoheptanedioate:D-alanyl-D-alanine ligase(ADP-forming), EC 6.3.2.10, 6.3.2.15
   ATP + Ala-Ala + UDP-N-acetylmuramoyl-L-alanyl-D-gamma-glutamyl-meso-2-6-diaminopimelate -> ADP + Phosphate + H+ + UDP-N-acetylmuramoyl-L-alanyl-D-glutamyl-6-carboxy-L-lysyl-D-alanyl- D-alanine  (cytosol)
   Genes: WP_006364318.1

11. meso-2,6-diaminoheptanedioate carboxy-lyase (L-lysine-forming), EC 4.1.1.20
   H+ + meso-2,6-Diaminopimelate -> L-Lysine + CO2  (cytosol)
   Genes: WP_006363627.1

12. 2,3,4,5-Tetrahydrodipicolinate:NADP+ oxidoreductase, EC 1.3.1.26
   NADP + tetrahydrodipicolinate <-> NADPH + H+ + Dihydrodipicolinate  (cytosol)
   Genes: WP_006363625.1

Genes: dapD, WP_016359616.1, WP_006364534.1, WP_006363623.1, WP_006364961.1, WP_006363627.1, WP_006364318.1, WP_006363625.1, WP_006363626.1

Subsystem: Lysine biosynthesis